Histidine metabolism - Rhizobium etli bv. phaseoli IE4803
KEGG pathway rep00340
Organism: Rhizobium etli bv. phaseoli IE4803 (Prokaryotes > Bacteria > Alphaproteobacteria > Rhizobium)
Genes are placed on KEGG's reference pathway by orthology. The organism may not use every step.
Class: Metabolism > Amino acid metabolism

[Histidine biosynthesis, PRPP => histidine (module M00026, complete in this genome)]
1. 5-Phospho-alpha-D-ribose 1-diphosphate <=> 1-(5-Phospho-D-ribosyl)-ATP. 1-(5-Phospho-D-ribosyl)-ATP + Diphosphate <=> ATP + 5-Phospho-alpha-D-ribose 1-diphosphate (R01071, EC 2.4.2.17). Catalysed by ATP phosphoribosyltransferase: hisG (IE4803_CH00831); ATP phosphoribosyltransferase regulatory subunit: hisZ (IE4803_CH00830).
2. 1-(5-Phospho-D-ribosyl)-ATP => Phosphoribosyl-AMP. 1-(5-Phospho-D-ribosyl)-ATP + H2O <=> Phosphoribosyl-AMP + Diphosphate (R04035, EC 3.6.1.31). Catalysed by phosphoribosyl-ATP pyrophosphohydrolase: hisE (IE4803_CH00040).
3. Phosphoribosyl-AMP => 5-(5-Phospho-D-ribosylaminoformimino)-1-(5-phosphoribosyl)-imidazole-4-carboxamide. Phosphoribosyl-AMP + H2O <=> 5-(5-Phospho-D-ribosylaminoformimino)-1-(5-phosphoribosyl)-imidazole-4-carboxamide (R04037, EC 3.5.4.19). Catalysed by phosphoribosyl-AMP cyclohydrolase: hisI (IE4803_CH02220).
4. 5-(5-Phospho-D-ribosylaminoformimino)-1-(5-phosphoribosyl)-imidazole-4-carboxamide <=> N-(5'-Phospho-D-1'-ribulosylformimino)-5-amino-1-(5''-phospho-D-ribosyl)-4-imidazolecarboxamide (R04640, EC 5.3.1.16). Catalysed by phosphoribosylformimino-5-aminoimidazole carboxamide ribotide isomerase: hisA (IE4803_CH00042).
5. N-(5'-Phospho-D-1'-ribulosylformimino)-5-amino-1-(5''-phospho-D-ribosyl)-4-imidazolecarboxamide => D-erythro-1-(Imidazol-4-yl)glycerol 3-phosphate. N-(5'-Phospho-D-1'-ribulosylformimino)-5-amino-1-(5''-phospho-D-ribosyl)-4-imidazolecarboxamide + L-Glutamine <=> D-erythro-1-(Imidazol-4-yl)glycerol 3-phosphate + 1-(5'-Phosphoribosyl)-5-amino-4-imidazolecarboxamide + L-Glutamate (R04558, EC 4.3.2.10). Catalysed by imidazole glycerol-phosphate synthase subunit HisF: hisF-1 (IE4803_CH00041), hisF-2 (IE4803_CH00783); imidazole glycerol-phosphate synthase subunit HisH: hisH-1 (IE4803_CH00045), hisH-2 (IE4803_CH00782).
6. D-erythro-1-(Imidazol-4-yl)glycerol 3-phosphate => 3-(Imidazol-4-yl)-2-oxopropyl phosphate. D-erythro-1-(Imidazol-4-yl)glycerol 3-phosphate <=> 3-(Imidazol-4-yl)-2-oxopropyl phosphate + H2O (R03457, EC 4.2.1.19). Catalysed by imidazoleglycerol-phosphate dehydratase: hisB (IE4803_CH00047).
7. 3-(Imidazol-4-yl)-2-oxopropyl phosphate <=> L-Histidinol phosphate. L-Histidinol phosphate + 2-Oxoglutarate <=> 3-(Imidazol-4-yl)-2-oxopropyl phosphate + L-Glutamate (R03243, EC 2.6.1.9). Catalysed by histidinol-phosphate aminotransferase: IE4803_CH01375, hisC-1 (IE4803_CH04184), hisC-2 (IE4803_CH04396), hisC-3 (IE4803_PB00381).
8. L-Histidinol phosphate => L-Histidinol. L-Histidinol phosphate + H2O <=> L-Histidinol + Orthophosphate (R03013, EC 3.1.3.15). Catalysed by histidinol-phosphatase: IE4803_CH03947.
9. L-Histidinol => L-Histidinal. L-Histidinol + NAD+ <=> L-Histidinal + NADH + H+ (R03012, EC 1.1.1.23). Catalysed by histidinol dehydrogenase: hisD (IE4803_CH00622).
10. L-Histidinal => L-Histidine. L-Histidinal + H2O + NAD+ <=> L-Histidine + NADH + H+ (R01163, EC 1.1.1.23). Catalysed by histidinol dehydrogenase: hisD.

[Histidine degradation, histidine => N-formiminoglutamate => glutamate (module M00045, complete in this genome)]
1. L-Histidine => Urocanate. L-Histidine <=> Urocanate + Ammonia (R01168, EC 4.3.1.3). Catalysed by histidine ammonia-lyase: IE4803_CH00380, hutH-1 (IE4803_PA00081), hutH-2 (IE4803_PA00090).
2. Urocanate => 4-Imidazolone-5-propanoate. 4-Imidazolone-5-propanoate <=> Urocanate + H2O (R02914, EC 4.2.1.49). Catalysed by urocanate hydratase: hutU-1 (IE4803_CH00375), hutU-2 (IE4803_PA00079).
3. 4-Imidazolone-5-propanoate => N-Formimino-L-glutamate. 4-Imidazolone-5-propanoate + H2O <=> N-Formimino-L-glutamate (R02288, EC 3.5.2.7). Catalysed by imidazolonepropionase: hutI (IE4803_PA00082).
4. N-Formimino-L-glutamate => N-Formyl-L-glutamate. N-Formimino-L-glutamate + H2O <=> N-Formyl-L-glutamate + Ammonia (R02286, EC 3.5.3.13). Catalysed by formimidoylglutamate deiminase: hutF (IE4803_PA00083).
5. N-Formyl-L-glutamate => L-Glutamate. N-Formyl-L-glutamate + H2O <=> Formate + L-Glutamate (R00525, EC 3.5.1.68). Catalysed by N-formylglutamate deformylase: hutG (IE4803_PA00080).

[Further reactions]
* L-Glutamate + L-Cysteine => gamma-L-Glutamyl-L-cysteine. ATP + L-Glutamate + L-Cysteine <=> ADP + Orthophosphate + gamma-L-Glutamyl-L-cysteine (R00894, EC 6.3.2.2). Catalysed by glutamate---cysteine ligase: gsh (IE4803_CH00811).
* Imidazole-4-acetaldehyde => Imidazole-4-acetate. Imidazole-4-acetaldehyde + NAD+ + H2O <=> Imidazole-4-acetate + NADH + H+ (R04065, EC 1.2.1.3). Catalysed by aldehyde dehydrogenase (NAD+): IE4803_PC00353, IE4803_PC00600.
* N-Methylhistamine => Methylimidazole acetaldehyde. N-Methylhistamine + H2O + Oxygen <=> Methylimidazole acetaldehyde + Ammonia + Hydrogen peroxide (R04674, EC 1.4.3.4). Catalysed by monoamine oxidase: IE4803_PA00364.

[Modules complete in this genome]
* Histidine biosynthesis, PRPP => histidine (M00026)
* Histidine degradation, histidine => N-formiminoglutamate => glutamate (M00045)
